Neisseria bacilliformis 914 NLAC 0 29744 674333 (ModelSEED/AGORA2_models): Transport, Inner Membrane
Organism: Neisseria bacilliformis
44 reactions.
The model file names no subsystems; reactions are grouped by the subsystem or pathway that their identifiers have in BiGG, VMH, KEGG or MetaCyc, so a group may be only a fragment of its pathway.

1. N-Acetyl-D-glucosamine transport via PEP:Pyr PTS, periplasmatic
   N-acetyl-D-glucosamine [periplasm] + Phosphoenolpyruvate [cytoplasm] => N-acetyl-D-glucosamine 6-phosphate(2-) [cytoplasm] + Pyruvate [cytoplasm]

2. Adenosylcobalamin transport via ABC system, periplasmatic
   Adenosylcobalamin [periplasm] + ATP [cytoplasm] + H2O [cytoplasm] => Adenosylcobalamin [cytoplasm] + ADP [cytoplasm] + H+ [cytoplasm] + phosphate [cytoplasm]

3. 2-oxoglutarate reversible transport via symport, periplasmatic
   2-Oxoglutarate [periplasm] + H+ [periplasm] <=> 2-Oxoglutarate [cytoplasm] + H+ [cytoplasm]

4. arbutin transport via PEP:Pyr PTS, periplasmatic
   Arbutin [periplasm] + Phosphoenolpyruvate [cytoplasm] => Arbutin 6-phosphate [cytoplasm] + Pyruvate [cytoplasm]

5. L-asparagine reversible transport via proton symport, periplasmatic
   L-asparagine [periplasm] + H+ [periplasm] <=> L-asparagine [cytoplasm] + H+ [cytoplasm]

6. Cob(1)alamin transport via ABC system, periplasmatic, EC 3.6.3.33
   ATP [cytoplasm] + Cob(I)alamin [periplasm] + H2O [cytoplasm] => ADP [cytoplasm] + Cob(I)alamin [cytoplasm] + H+ [cytoplasm] + phosphate [cytoplasm]

7. L-cysteinylglycine transport via ABC system, periplasmatic
   ATP [cytoplasm] + L-cysteinylglycine [periplasm] + H2O [cytoplasm] => ADP [cytoplasm] + L-cysteinylglycine [cytoplasm] + H+ [cytoplasm] + phosphate [cytoplasm]

8. CO2 Transporter via Diffusion, periplasmatic
   CO2 [periplasm] <=> CO2 [cytoplasm]

9. M-diaminopimelic acid ABC transport, periplasmatic
   meso-2,6-Diaminoheptanedioate [periplasm] + ATP [cytoplasm] + H2O [cytoplasm] => meso-2,6-Diaminoheptanedioate [cytoplasm] + ADP [cytoplasm] + H+ [cytoplasm] + phosphate [cytoplasm]

10. D-fructose transport via PEP:Pyr PTS, periplasmatic
   D-Fructose [periplasm] + Phosphoenolpyruvate [cytoplasm] => D-Fructose 1-phosphate [cytoplasm] + Pyruvate [cytoplasm]

11. Galactitol transport via PEP:Pyr PTS, periplasmatic
   galactitol [periplasm] + Phosphoenolpyruvate [cytoplasm] => Galactitol 1-phosphate [cytoplasm] + Pyruvate [cytoplasm]

12. D-glucosamine transport via PEP:Pyr PTS, periplasmatic
   D-Glucosamine [periplasm] + Phosphoenolpyruvate [cytoplasm] => D-Glucosamine 6-phosphate [cytoplasm] + Pyruvate [cytoplasm]

13. D-glucose transport via ABC system, periplasmatic, EC 3.6.3.17
   ATP [cytoplasm] + D-glucose [periplasm] + H2O [cytoplasm] => ADP [cytoplasm] + D-glucose [cytoplasm] + H+ [cytoplasm] + phosphate [cytoplasm]

14. D-glucose transport via PEP:Pyr PTS, periplasmatic
   D-glucose [periplasm] + Phosphoenolpyruvate [cytoplasm] => D-Glucose 6-phosphate [cytoplasm] + Pyruvate [cytoplasm]

15. L-glutamine transport via ABC system, periplasmatic, EC 3.6.3.21
   ATP [cytoplasm] + L-glutamine [periplasm] + H2O [cytoplasm] => ADP [cytoplasm] + L-glutamine [cytoplasm] + H+ [cytoplasm] + phosphate [cytoplasm]

16. sn-Glycerol 3-phosphate transport via ABC system, periplasmatic, EC 3.6.3.20
   ATP [cytoplasm] + Glycerol 3-phosphate [periplasm] + H2O [cytoplasm] => ADP [cytoplasm] + Glycerol 3-phosphate [cytoplasm] + H+ [cytoplasm] + phosphate [cytoplasm]

17. Glycerol Transport via Channel, periplasmatic
   Glycerol [cytoplasm] <=> Glycerol [periplasm]

18. H2O Transport via Diffusion, periplasmatic
   H2O [periplasm] <=> H2O [cytoplasm]

19. Hypoxanthine Transport, periplasmatic
   Hypoxanthine [periplasm] <=> Hypoxanthine [cytoplasm]

20. L-isoleucine reversible transport via proton symport, periplasmatic
   H+ [periplasm] + L-isoleucine [periplasm] <=> H+ [cytoplasm] + L-isoleucine [cytoplasm]

21. L-leucine reversible transport via proton symport, periplasmatic
   H+ [periplasm] + L-leucine [periplasm] <=> H+ [cytoplasm] + L-leucine [cytoplasm]

22. L-Lactate Reversible Transport via Proton Symport, periplasmatic
   H+ [periplasm] + L-lactate [periplasm] <=> H+ [cytoplasm] + L-lactate [cytoplasm]

23. maltose transport via PEP:Pyr PTS, periplasmatic
   Maltose [periplasm] + Phosphoenolpyruvate [cytoplasm] => Maltose 6-phosphate [cytoplasm] + Pyruvate [cytoplasm]

24. D-mannose transport via PEP:Pyr PTS, periplasmatic
   D-Mannose [periplasm] + Phosphoenolpyruvate [cytoplasm] => D-Mannose 6-phosphate [cytoplasm] + Pyruvate [cytoplasm]

25. D-methionine transport via ABC system, periplasmatic
   ATP [cytoplasm] + H2O [cytoplasm] + D-Methionine [periplasm] => ADP [cytoplasm] + H+ [cytoplasm] + D-Methionine [cytoplasm] + phosphate [cytoplasm]

26. L-methionine S-oxide transport via ABC system, periplasmatic
   ATP [cytoplasm] + H2O [cytoplasm] + L-Methionine Sulfoxide [periplasm] => ADP [cytoplasm] + H+ [cytoplasm] + L-Methionine Sulfoxide [cytoplasm] + phosphate [cytoplasm]

27. L-methionine R-oxide transport via ABC system, periplasmatic
   ATP [cytoplasm] + H2O [cytoplasm] + L-methionine-R-sulfoxide [periplasm] => ADP [cytoplasm] + H+ [cytoplasm] + L-methionine-R-sulfoxide [cytoplasm] + phosphate [cytoplasm]

28. L-methionine transport via ABC system, periplasmatic
   ATP [cytoplasm] + H2O [cytoplasm] + L-methionine [periplasm] => ADP [cytoplasm] + H+ [cytoplasm] + L-methionine [cytoplasm] + phosphate [cytoplasm]

29. mannitol transport via PEP:Pyr PTS, periplasmatic
   D-Mannitol [periplasm] + Phosphoenolpyruvate [cytoplasm] => D-Mannitol 1-phosphate [cytoplasm] + Pyruvate [cytoplasm]

30. manganese transport in via proton symport, periplasmatic
   H+ [periplasm] + Mn2+ [periplasm] => H+ [cytoplasm] + Mn2+ [cytoplasm]

31. nitrate transport via ABC system, periplasmatic, EC 3.6.3.26
   ATP [cytoplasm] + H2O [cytoplasm] + Nitrate [periplasm] => ADP [cytoplasm] + H+ [cytoplasm] + Nitrate [cytoplasm] + phosphate [cytoplasm]

32. nitrate transport in via proton symport, periplasmatic
   H+ [periplasm] + Nitrate [periplasm] => H+ [cytoplasm] + Nitrate [cytoplasm]

33. L-phenylalanine reversible transport via proton symport, periplasmatic
   H+ [periplasm] + L-phenylalanine [periplasm] <=> H+ [cytoplasm] + L-phenylalanine [cytoplasm]

34. Putrescine-ABC transport, periplasmatic, EC 3.6.3.31
   ATP [cytoplasm] + H2O [cytoplasm] + Putrescine [periplasm] => ADP [cytoplasm] + H+ [cytoplasm] + phosphate [cytoplasm] + Putrescine [cytoplasm]

35. salicin transport via PEP:Pyr PTS, periplasmatic
   Phosphoenolpyruvate [cytoplasm] + Salicin [periplasm] => Pyruvate [cytoplasm] + Salicin 6-phosphate [cytoplasm]

36. D sorbitol transport via PEPPyr PTS, periplasmatic
   Phosphoenolpyruvate [cytoplasm] + D-glucitol [periplasm] => Pyruvate [cytoplasm] + D-Sorbitol 6-phosphate [cytoplasm]

37. L-serine reversible transport via proton symport, periplasmatic
   H+ [periplasm] + L-serine [periplasm] <=> H+ [cytoplasm] + L-serine [cytoplasm]

38. spermidine transport via ABC system, periplasmatic, EC 3.6.3.31
   ATP [cytoplasm] + H2O [cytoplasm] + Spermidine [periplasm] => ADP [cytoplasm] + H+ [cytoplasm] + phosphate [cytoplasm] + Spermidine [cytoplasm]

39. sucrose transport via PEP:Pyr PTS, periplasmatic
   Phosphoenolpyruvate [cytoplasm] + Sucrose [periplasm] => Pyruvate [cytoplasm] + Sucrose 6-phosphate [cytoplasm]

40. taurine transport via ABC system, periplasmatic, EC 3.6.3.36
   ATP [cytoplasm] + H2O [cytoplasm] + Taurine [periplasm] => ADP [cytoplasm] + H+ [cytoplasm] + phosphate [cytoplasm] + Taurine [cytoplasm]

41. thiamine transport via ABC system, periplasmatic
   ATP [cytoplasm] + H2O [cytoplasm] + Thiamin [periplasm] => ADP [cytoplasm] + H+ [cytoplasm] + phosphate [cytoplasm] + Thiamin [cytoplasm]

42. trehalose transport via PEP:Pyr PTS, periplasmatic, EC 2.7.1.69
   Phosphoenolpyruvate [cytoplasm] + Trehalose [periplasm] => Pyruvate [cytoplasm] + alpha,alpha-Trehalose 6-phosphate [cytoplasm]

43. L-tyrosine reversible transport via proton symport, periplasmatic
   H+ [periplasm] + L-tyrosine [periplasm] <=> H+ [cytoplasm] + L-tyrosine [cytoplasm]

44. L-valine reversible transport via proton symport, periplasmatic
   H+ [periplasm] + L-valine [periplasm] <=> H+ [cytoplasm] + L-valine [cytoplasm]